SRR9222001.asm1 (Gibbons-Lab/2021_microbiome_course_data): Oxidative Phosphorylation
Organism: an organism or community that the file does not name
32 reactions and 31 genes.
The model file names no subsystems; reactions are grouped by the subsystem or pathway that their identifiers have in BiGG, VMH, KEGG or MetaCyc, so a group may be only a fragment of its pathway.

1. ATP synthase (four protons for one ATP) (periplasm), EC 3.6.3.14
   ADP [cytosol] + 4 H+ [periplasm] + Phosphate [cytosol] <-> ATP [cytosol] + H2O [cytosol] + 3 H+ [cytosol]
   Genes: (k141_40_102 and k141_40_109) or (k141_40_109 and k141_40_110) or (k141_40_102 and k141_40_109 and k141_40_110)

2. Calcium transport via ABC system, EC 3.6.3.8
   ATP [cytosol] + Calcium [extracellular space] + H2O [cytosol] -> ADP [cytosol] + Calcium [cytosol] + H+ [cytosol] + Phosphate [cytosol]
   Genes: k141_306_200

3. Ubiquinol   cytochrome c reductase
   2 Ferricytochrome c C42H52FeN8O6S2 [cytosol] + 2 H+ [cytosol] + Ubiquinol-8 [cytosol] -> 2 Ferrocytochrome c C42H53FeN8O6S2 [cytosol] + 2 H+ [periplasm] + Ubiquinone-8 [cytosol]

4. Cytochrome oxidase bd (ubiquinol-8: 2 protons)
   2 H+ [cytosol] + 0.5 O2 [cytosol] + Ubiquinol-8 [cytosol] -> H2O [cytosol] + 2 H+ [extracellular space] + Ubiquinone-8 [cytosol]
   Genes: k141_163_16 or k141_163_17

5. Cytochrome oxidase bd (ubiquinol-8: 2 protons) (periplasm)
   2 H+ [cytosol] + 0.5 O2 [cytosol] + Ubiquinol-8 [cytosol] -> H2O [cytosol] + 2 H+ [periplasm] + Ubiquinone-8 [cytosol]
   Genes: k141_163_16

6. Glycerol-3-phosphate dehydrogenase (ubiquinone-8)
   Glycerol 3-phosphate + Ubiquinone-8 -> Dihydroxyacetone phosphate + Ubiquinol-8  (cytosol)
   Genes: k141_113_22

7. Hydrogenase (ubiquinone-8: 2 protons) (periplasm)
   Hydrogen [cytosol] + 2 H+ [cytosol] + Ubiquinone-8 [cytosol] -> 2 H+ [periplasm] + Ubiquinol-8 [cytosol]
   Genes: (k141_113_16 and k141_113_17) or (k141_113_16 and k141_113_17 and k141_113_18)

8. Hydrogenase (Demethylmenaquinone-8: 2 protons) (periplasm), EC 1.18.99.1
   2-Demethylmenaquinone 8 [cytosol] + Hydrogen [cytosol] + 2 H+ [cytosol] -> 2-Demethylmenaquinol 8 [cytosol] + 2 H+ [periplasm]
   Genes: (k141_113_16 and k141_113_17) or (k141_113_16 and k141_113_17 and k141_113_18)

9. D-lactate dehydrogenase
   D-Lactate + Ubiquinone-8 -> Pyruvate + Ubiquinol-8  (cytosol)
   Genes: k141_277_188

10. Pyruvate oxidase
   H2O + Pyruvate + Ubiquinone-8 -> Acetate + CO2 + Ubiquinol-8  (cytosol)
   Genes: k141_291_360

11. L-Lactate dehydrogenase (ubiquinone), EC 1.1.2.3
   L-Lactate + Ubiquinone-8 -> Pyruvate + Ubiquinol-8  (cytosol)
   Genes: k141_291_687

12. NADH dehydrogenase (ubiquinone-8 & 3 protons) (periplasm), EC 1.6.5.3
   4 H+ [cytosol] + Nicotinamide adenine dinucleotide - reduced [cytosol] + Ubiquinone-8 [cytosol] -> 3 H+ [periplasm] + Nicotinamide adenine dinucleotide [cytosol] + Ubiquinol-8 [cytosol]
   Genes: k141_291_303 or (k141_291_301 and k141_291_303)

13. NADH dehydrogenase (demethylmenaquinone-8 & 3 protons) (periplasm), EC 1.6.5.3
   2-Demethylmenaquinone 8 [cytosol] + 4 H+ [cytosol] + Nicotinamide adenine dinucleotide - reduced [cytosol] -> 2-Demethylmenaquinol 8 [cytosol] + 3 H+ [periplasm] + Nicotinamide adenine dinucleotide [cytosol]
   Genes: k141_291_303 or (k141_291_301 and k141_291_303)

14. NADH dehydrogenase (ubiquinone-8 )
   H+ + Nicotinamide adenine dinucleotide - reduced + Ubiquinone-8 -> Nicotinamide adenine dinucleotide + Ubiquinol-8  (cytosol)
   Genes: k141_223_72 or k141_291_303

15. NADH dehydrogenase (demethylmenaquinone-8 & 0 protons)
   2-Demethylmenaquinone 8 + H+ + Nicotinamide adenine dinucleotide - reduced -> 2-Demethylmenaquinol 8 + Nicotinamide adenine dinucleotide  (cytosol)
   Genes: k141_223_72 or k141_291_303 or (k141_291_302 and k141_291_303)

16. NADPH Quinone Reductase (Ubiquinone-8)
   H+ + Nicotinamide adenine dinucleotide phosphate - reduced + Ubiquinone-8 -> Nicotinamide adenine dinucleotide phosphate + Ubiquinol-8  (cytosol)
   Genes: k141_195_163

17. NAD transhydrogenase, EC 1.6.1.1, 1.6.1.2, 1.6.1.3
   Nicotinamide adenine dinucleotide + Nicotinamide adenine dinucleotide phosphate - reduced -> Nicotinamide adenine dinucleotide - reduced + Nicotinamide adenine dinucleotide phosphate  (cytosol)
   Genes: k141_222_63 or k141_291_625

18. Nitrite Reductase (NADH), EC 1.7.1.15, 1.7.1.4
   5 H+ + 3 Nicotinamide adenine dinucleotide - reduced + Nitrite -> 2 H2O + 3 Nicotinamide adenine dinucleotide + Ammonium  (cytosol)
   Genes: k141_222_6

19. Polyphosphate kinase
   ATP + Phosphate -> ADP + Diphosphate  (cytosol)
   Genes: k141_306_209

20. Polyphosphate kinase
   ATP + Diphosphate -> ADP + Inorganic triphosphate  (cytosol)
   Genes: k141_306_209

21. Quinol monooxygenase (Ubiquinol-8)
   2 O2 + Ubiquinol-8 -> 2 H+ + 2 Superoxide anion + Ubiquinone-8  (cytosol)

22. Succinate dehyrdogenase
   Flavin adenine dinucleotide reduced + Ubiquinone-8 -> Flavin adenine dinucleotide oxidized + Ubiquinol-8  (cytosol)
   Genes: k141_222_86

23. Succinate dehydrogenase (irreversible)
   Ubiquinone-8 + Succinate -> Fumarate + Ubiquinol-8  (cytosol)
   Genes: k141_285_42

24. NAD(P) transhydrogenase (periplasm), EC 1.6.1.1
   2 H+ [periplasm] + Nicotinamide adenine dinucleotide - reduced [cytosol] + Nicotinamide adenine dinucleotide phosphate [cytosol] -> 2 H+ [cytosol] + Nicotinamide adenine dinucleotide [cytosol] + Nicotinamide adenine dinucleotide phosphate - reduced [cytosol]
   Genes: k141_222_63

25. Thioredoxin reductase (NADPH), EC 1.6.4.5, 1.8.1.9
   H+ + Nicotinamide adenine dinucleotide phosphate - reduced + Oxidized thioredoxin -> Nicotinamide adenine dinucleotide phosphate + Reduced thioredoxin  (cytosol)
   Genes: k141_222_149 or k141_231_94 or k141_277_119 or k141_277_215 or (k141_222_149 and k141_277_119)

26. Cytochrome oxidase bd (menaquinol-8: 2 protons) (periplasm)
   2 H+ [cytosol] + Menaquinol 8 [cytosol] + 0.5 O2 [cytosol] -> H2O [cytosol] + 2 H+ [periplasm] + Menaquinone 8 [cytosol]
   Genes: k141_163_16 or (k141_163_16 and k141_163_17 and k141_219_1 and k141_222_55)

27. Glycerol-3-phosphate dehydrogenase (menaquinone-8)
   Glycerol 3-phosphate + Menaquinone 8 -> Dihydroxyacetone phosphate + Menaquinol 8  (cytosol)
   Genes: k141_113_22

28. Hydrogenase (menaquinone8: 2 protons) (periplasm)
   Hydrogen [cytosol] + 2 H+ [cytosol] + Menaquinone 8 [cytosol] -> 2 H+ [periplasm] + Menaquinol 8 [cytosol]
   Genes: (k141_113_16 and k141_113_17) or (k141_113_16 and k141_113_17 and k141_113_18)

29. L-Lactate dehydrogenase (menaquinone), EC 1.1.2.3
   L-Lactate + Menaquinone 8 -> Menaquinol 8 + Pyruvate  (cytosol)
   Genes: k141_291_687

30. NADH dehydrogenase (menaquinone-8 & 0 protons)
   H+ + Menaquinone 8 + Nicotinamide adenine dinucleotide - reduced -> Menaquinol 8 + Nicotinamide adenine dinucleotide  (cytosol)
   Genes: k141_223_72 or k141_291_303 or (k141_291_302 and k141_291_303)

31. NADH dehydrogenase (menaquinone-8 & 3 protons) (periplasm), EC 1.6.5.3
   4 H+ [cytosol] + Menaquinone 8 [cytosol] + Nicotinamide adenine dinucleotide - reduced [cytosol] -> 3 H+ [periplasm] + Menaquinol 8 [cytosol] + Nicotinamide adenine dinucleotide [cytosol]
   Genes: k141_291_303 or (k141_291_301 and k141_291_303)

32. NADPH Quinone Reductase (Menaquinone-8)
   H+ + Menaquinone 8 + Nicotinamide adenine dinucleotide phosphate - reduced -> Menaquinol 8 + Nicotinamide adenine dinucleotide phosphate  (cytosol)
   Genes: k141_82_43